One subsystem of Core_model_1_0_0_alpha (Subasree514/Flux_Simulations), a genome-scale metabolic model of an organism or community that the file does not name: 3 reactions.

1. HOMOSERKIN-RXN:Homoserine kinase, EC 2.7.1.39
   HOMO-SER + ATP => O-PHOSPHO-L-HOMOSERINE + H+ + ADP  (plastid)

2. CYSPH-RXN:NIL, EC 2.5.1.-
   L-Cysteine + O-PHOSPHO-L-HOMOSERINE => L-CYSTATHIONINE + Pi  (plastid)

3. CYSTATHIONINE-BETA-LYASE-RXN:Cystathionine β-lyase, EC 4.4.1.8
   L-CYSTATHIONINE + H2O => NH3 + HOMO-CYS + Pyruvate  (plastid)

Subsystem: L-methionine biosynthesis II